One subsystem of AGORA2 Campylobacter coli LMG 23342, a genome-scale metabolic model of Campylobacter coli LMG 23342, version 2.01: 10 reactions and 13 genes.

reaction | equation | compartment | EC | gene rule | PMID
Alanine Racemase | L-alanine <-> D-alanine | cytosol | 5.1.1.1 | 887305.3.680.peg | -
D-alanine--D-alanine ligase (EC 6.3.2.4) | 2 D-alanine + ATP -> ADP + D-Alanyl-D-alanine + H+ + phosphate | cytosol | 6.3.2.4 | - | -
N-Acetyl-L-Aspartate Amidohydrolase | N-acetyl-L-aspartate(2-) + H2O -> Acetate + L-aspartate | cytosol | 3.5.1.15 | CCO78_RS00910 | -
Argininosuccinate Synthase | L-aspartate + ATP + L-citrulline -> AMP + N(omega)-(L-Arginino)succinate + H+ + Diphosphate | cytosol | 6.3.4.5 | 887305.3.425_23.peg | -
Argininosuccinate Lyase | N(omega)-(L-Arginino)succinate <-> L-arginine + Fumarate | cytosol | 4.3.2.1 | 887305.3.1445_26.peg or 887305.3.337_25.peg or 887305.3.883_25.peg | -
L Aspartate ammonia ligase ADP forming, irreversible | L-aspartate + ATP + Ammonium -> ADP + L-asparagine + H+ + phosphate | cytosol | - | WP_002831077.1 | -
L-Asparagine:hydroxylamine gamma-aspartyltransferase | L-asparagine + H+ + Hydroxylamine <-> L-Aspartylhydroxamate + Ammonium | cytosol | - | FOC43_RS07080 [WP_002779421.1] | -
L-Asparagine Amidohydrolase / Cyanoamino Acid Metabolism / Nitrogen Metabolism Ec:3.5.1.1 Ec:3.5.1.38 | L-asparagine + H2O -> L-aspartate + Ammonium | cytosol | 3.5.1.38 | 887305.3.877_15.peg | -
L-aspartase | L-aspartate -> Fumarate + Ammonium | cytosol | 4.3.1.1 | CCO78_RS02615 or aspA [WP_002778788.1] | -
Aspartate Transaminase | 2-Oxoglutarate + L-aspartate <-> L-glutamate + Oxaloacetate | cytosol | 2.6.1.1 | 887305.3.1329.peg or 887305.3.851.peg | -

Genes: 887305.3.680.peg, 887305.3.1445_26.peg, 887305.3.337_25.peg, 887305.3.883_25.peg, 887305.3.425_23.peg, WP_002831077.1, CCO78_RS02615, aspA, 887305.3.1329.peg, 887305.3.851.peg, FOC43_RS07080, CCO78_RS00910, 887305.3.877_15.peg

Subsystem: Alanine and aspartate metabolism